Cardiolipin Biosynthesis CL(a-13:0/i-12:0/i-15:0/i-18:0) (SMP0045430, PW046336)

Organism: Homo sapiens
Category: Metabolite Pathway / Disease

Description:
Cardiolipin (CL) is an important component of the inner mitochondrial membrane where it constitutes about 20% of the total lipid composition. It is essential for the optimal function of numerous enzymes that are involved in mitochondrial energy metabolism. (Wikipedia) Cardiolipin biosynthesis occurs mainly in the mitochondria, but there also exists an alternative synthesis route for CDP-diacylglycerol that takes place in the endoplasmic reticulum. This second route may supplement this pathway. All membrane-localized enzymes are coloured dark green in the image. First, dihydroxyacetone phosphate (or glycerone phosphate) from glycolysis is used by the cytosolic enzyme glycerol-3-phosphate dehydrogenase [NAD(+)] to synthesize sn-glycerol 3-phosphate. Second, the mitochondrial outer membrane enzyme glycerol-3-phosphate acyltransferase esterifies an acyl-group to the sn-1 position of sn-glycerol 3-phosphate to form 1-acyl-sn-glycerol 3-phosphate (lysophosphatidic acid or LPA). Third, the enzyme 1-acyl-sn-glycerol-3-phosphate acyltransferase converts LPA into phosphatidic acid (PA or 1,2-diacyl-sn-glycerol 3-phosphate) by esterifying an acyl-group to the sn-2 position of the glycerol backbone. PA is then transferred to the inner mitochondrial membrane to continue cardiolipin synthesis. Fourth, magnesium-dependent phosphatidate cytidylyltransferase catalyzes the conversion of PA into CDP-diacylglycerol. Fifth, CDP-diacylglycerol--glycerol-3-phosphate 3-phosphatidyltransferase synthesizes phosphatidylglycerophosphate (PGP). Sixth, phosphatidylglycerophosphatase and protein-tyrosine phosphatase dephosphorylates PGP to form phosphatidylglycerol (PG). Last, cardiolipin synthase catalyzes the synthesis of cardiolipin by transferring a phosphatidyl group from a second CDP-diacylglycerol to PG. It requires a divalent metal cation cofactor. Newly synthesized cardiolipins undergo remodeling, a process carried out by the enzyme tafazzin. A mutated tafazzin gene disrupts this post-synthetic remodeling and causes Barth syndrome (BTHS), an X-linked human disease (PMID: 16973164). BTHS patients seem to lack acyl specificity and consequently, many potential cardiolipin species can exist (PMID: 16226238).

Reactions and transport:
1. NADH + Dihydroxyacetone phosphate + Hydrogen Ion => NAD + Glycerol 3-phosphate; catalysed by Glycerol-3-phosphate dehydrogenase [NAD(+)], cytoplasmic (GPD1)
2. Anteisotridecanoyl-CoA + Glycerol 3-phosphate => Coenzyme A + LPA(a-13:0/0:0); catalysed by Glycerol-3-phosphate acyltransferase 1, mitochondrial (GPAM)
3. Isododecanoyl-CoA + LPA(a-13:0/0:0) => Coenzyme A + PA(a-13:0/i-12:0); catalysed by 1-acyl-sn-glycerol-3-phosphate acyltransferase epsilon (AGPAT5)
4. PA(a-13:0/i-12:0) + Cytidine triphosphate => CDP-DG(a-13:0/i-12:0) + Pyrophosphate; catalysed by Phosphatidate cytidylyltransferase 2 (CDS2); EC 2.7.7.41
5. CDP-DG(a-13:0/i-12:0) + Glycerol 3-phosphate => Cytidine monophosphate + PGP(a-13:0/i-12:0); catalysed by CDP-diacylglycerol--glycerol-3-phosphate 3-phosphatidyltransferase, mitochondrial (PGS1); EC 2.7.8.5
6. Water + PGP(a-13:0/i-12:0) => PG(a-13:0/i-12:0) + Phosphate; catalysed by Phosphatidylglycerophosphatase and protein-tyrosine phosphatase 1 (PTPMT1)
7. CDP-DG(i-15:0/i-18:0) + PG(a-13:0/i-12:0) => Cytidine monophosphate + CL(a-13:0/i-12:0/i-15:0/i-18:0); catalysed by Cardiolipin synthase (CRLS1)

Linked pathways:
Glycolysis via Dihydroxyacetone phosphate

Proteins:
Phosphatidate cytidylyltransferase 2 (CDS2, O95674); Cardiolipin synthase (CRLS1, Q9UJA2); CDP-diacylglycerol--glycerol-3-phosphate 3-phosphatidyltransferase, mitochondrial (PGS1, Q32NB8); Glycerol-3-phosphate acyltransferase 1, mitochondrial (GPAM, Q9HCL2); Glycerol-3-phosphate dehydrogenase [NAD(+)], cytoplasmic (GPD1, P21695); Phosphatidylglycerophosphatase and protein-tyrosine phosphatase 1 (PTPMT1, Q8WUK0); 1-acyl-sn-glycerol-3-phosphate acyltransferase epsilon (AGPAT5, Q9NUQ2)

Metabolites:
Anteisotridecanoyl-CoA; CDP-DG(a-13:0/i-12:0); CDP-DG(i-15:0/i-18:0); CL(a-13:0/i-12:0/i-15:0/i-18:0); Coenzyme A; Cytidine monophosphate; Cytidine triphosphate; Dihydroxyacetone phosphate; Glycerol 3-phosphate; Hydrogen Ion; Isododecanoyl-CoA; LPA(a-13:0/0:0); NAD; NADH; PA(a-13:0/i-12:0); PG(a-13:0/i-12:0); PGP(a-13:0/i-12:0); Phosphate; Pyrophosphate; Water

References:
PMID 16678169, PMID 21173190, PMID 22409430, PMID 18238778, PMID 16460752, PMID 24549054, PMID 7772607, PMID 14702039, PMID 17974005